One subsystem of EMBL GEMs Paraclostridium bifermentans ATCC 638, a genome-scale metabolic model of Paraclostridium bifermentans ATCC 638: 5 reactions and 7 genes.
The model file names no subsystems; reactions are grouped by the subsystem or pathway that their identifiers have in BiGG, VMH, KEGG or MetaCyc, so a group may be only a fragment of its pathway.

reaction | equation | compartment | EC | gene rule | PMID
Calcium transport via ABC system | ATP [cytosol] + H2O [cytosol] + Calcium [extracellular space] => ADP [cytosol] + Calcium [cytosol] + H+ [cytosol] + Phosphate [cytosol] | several | 3.6.3.8 | KXZ80_RS05530 | -
L-Lactate dehydrogenase (ubiquinone) | L-Lactate + Ubiquinone-8 => Pyruvate + Ubiquinol-8 | cytosol | 1.1.2.3 | KXZ80_RS12375 | -
L-Lactate dehydrogenase (menaquinone) | L-Lactate + Menaquinone 8 => Menaquinol 8 + Pyruvate | cytosol | 1.1.2.3 | KXZ80_RS12375 | -
Nitrite Reductase (NADH) | 5 H+ + 3 NADH + Nitrite => 2 H2O + 3 NAD+ + Ammonium | cytosol | 1.7.1.4 | KXZ80_RS02865 | -
Thioredoxin reductase (NADPH) | H+ + NADPH + Oxidized thioredoxin => NADP+ + Reduced thioredoxin | cytosol | 1.8.1.9 | KXZ80_RS07065 or KXZ80_RS11050 or trxA or trxB | -

Subsystem: Oxidative Phosphorylation